One subsystem of Mergem of draft translated to metanetx (mergem v1.1.0) (natJimenez/eukaryo_methods), a genome-scale metabolic model of an organism or community that the file does not name: 5 reactions and 28 genes.
The model file names no subsystems; reactions are grouped by the subsystem or pathway that their identifiers have in BiGG, VMH, KEGG or MetaCyc, so a group may be only a fragment of its pathway.

- glycerone phosphate + NADH + H+ -> sn-glycerol 3-phosphate + NAD+ in the cytosol. glycerol-3-phosphate dehydrogenase, encoded by gp_EGV__NINE____FOUR____FOUR____FIVE____NINE______FOUR____SIX______ONE__ or gp_EGV__NINE____ONE____SEVEN____SEVEN____SEVEN______FOUR____SIX______ONE__ or gp_EGV__NINE____THREE____SIX____ZERO____FIVE______FOUR____SIX______ONE__.
- sn-glycerol 3-phosphate + oleoyl-CoA -> 1-oleoyl-sn-glycerol 3-phosphate + CoA in the cytosol. glycerol-3-phosphate 1-O-oleoyltransferase, encoded by gp_EGW__ZERO____FOUR____NINE____SEVEN____FOUR______FOUR____SIX______ONE__ or gp_EGW__ZERO____THREE____THREE____EIGHT____SIX______FOUR____SIX______ONE__ or gp_EGW__ONE____ONE____TWO____FOUR____SEVEN______FOUR____SIX______ONE__ or gp_EGV__NINE____FIVE____ZERO____THREE____ZERO______FOUR____SIX______ONE__.
- oleoyl-CoA + 1-oleoyl-sn-glycerol 3-phosphate -> dioleoyl phosphatidate + CoA in the cytosol. acyl-CoA:lyso-phosphatidate acyltransferase, encoded by gp_EGW__ZERO____SEVEN____THREE____SEVEN____THREE______FOUR____SIX______ONE__ or gp_EGV__NINE____TWO____ZERO____ONE____SIX______FOUR____SIX______ONE__ or gp_EGW__ONE____ONE____TWO____FOUR____SEVEN______FOUR____SIX______ONE__ or gp_EGW__ZERO____FIVE____SEVEN____FOUR____SEVEN______FOUR____SIX______ONE__ or gp_EGV__NINE____EIGHT____FIVE____FIVE____SIX______FOUR____SIX______ONE__ or gp_EGW__ZERO____ZERO____FIVE____FIVE____SIX______FOUR____SIX______ONE__ or gp_EGV__NINE____EIGHT____SIX____NINE____NINE______FOUR____SIX______ONE__ or gp_EGV__NINE____EIGHT____THREE____ONE____NINE______FOUR____SIX______ONE__ or gp_EGV__NINE____FIVE____TWO____FIVE____ONE______FOUR____SIX______ONE__ or gp_EGW__ONE____ONE____THREE____SEVEN____THREE______FOUR____SIX______ONE__ or gp_EGW__ZERO____SEVEN____THREE____SEVEN____TWO______FOUR____SIX______ONE__ or gp_EGV__NINE____NINE____TWO____TWO____EIGHT______FOUR____SIX______ONE__ or gp_EGV__NINE____THREE____ONE____SIX____FIVE______FOUR____SIX______ONE__ or gp_EGV__NINE____EIGHT____ZERO____SIX____ONE______FOUR____SIX______ONE__ or gp_EGW__ZERO____FOUR____ZERO____EIGHT____EIGHT______FOUR____SIX______ONE__ or gp_EGV__NINE____FIVE____ZERO____THREE____ZERO______FOUR____SIX______ONE__ or gp_EGV__NINE____FOUR____TWO____FOUR____EIGHT______FOUR____SIX______ONE__ or gp_EGW__ONE____FOUR____SEVEN____SEVEN____TWO______FOUR____SIX______ONE__ or gp_EGW__ZERO____FOUR____SEVEN____THREE____FIVE______FOUR____SIX______ONE__ or gp_EGW__ZERO____EIGHT____THREE____FIVE____ONE______FOUR____SIX______ONE__ or gp_EGW__ONE____TWO____NINE____ZERO____FOUR______FOUR____SIX______ONE__.
- glycerone phosphate + oleoyl-CoA -> 1-oleoyl-2-lyso-glycerone phosphate + CoA in the cytosol. dihydroxyacetone phosphate oleoyltransferase, encoded by gp_EGW__ZERO____THREE____THREE____FIVE____TWO______FOUR____SIX______ONE__.
- 1-oleoyl-2-lyso-glycerone phosphate + NADPH + H+ -> 1-oleoyl-sn-glycerol 3-phosphate + NADP+ in the cytosol. acylglycerone-phosphate reductase, encoded by gp_EGW__ZERO____ONE____TWO____EIGHT____ZERO______FOUR____SIX______ONE__.

Genes: gp_EGV__NINE____FOUR____FOUR____FIVE____NINE______FOUR____SIX______ONE__, gp_EGV__NINE____ONE____SEVEN____SEVEN____SEVEN______FOUR____SIX______ONE__, gp_EGV__NINE____THREE____SIX____ZERO____FIVE______FOUR____SIX______ONE__, gp_EGW__ZERO____SEVEN____THREE____SEVEN____THREE______FOUR____SIX______ONE__, gp_EGV__NINE____TWO____ZERO____ONE____SIX______FOUR____SIX______ONE__, gp_EGW__ONE____ONE____TWO____FOUR____SEVEN______FOUR____SIX______ONE__, gp_EGW__ZERO____FIVE____SEVEN____FOUR____SEVEN______FOUR____SIX______ONE__, gp_EGV__NINE____EIGHT____FIVE____FIVE____SIX______FOUR____SIX______ONE__, gp_EGW__ZERO____ZERO____FIVE____FIVE____SIX______FOUR____SIX______ONE__, gp_EGV__NINE____EIGHT____SIX____NINE____NINE______FOUR____SIX______ONE__, gp_EGV__NINE____EIGHT____THREE____ONE____NINE______FOUR____SIX______ONE__, gp_EGV__NINE____FIVE____TWO____FIVE____ONE______FOUR____SIX______ONE__, gp_EGW__ONE____ONE____THREE____SEVEN____THREE______FOUR____SIX______ONE__, gp_EGW__ZERO____SEVEN____THREE____SEVEN____TWO______FOUR____SIX______ONE__, gp_EGV__NINE____NINE____TWO____TWO____EIGHT______FOUR____SIX______ONE__, gp_EGV__NINE____THREE____ONE____SIX____FIVE______FOUR____SIX______ONE__, gp_EGV__NINE____EIGHT____ZERO____SIX____ONE______FOUR____SIX______ONE__, gp_EGW__ZERO____FOUR____ZERO____EIGHT____EIGHT______FOUR____SIX______ONE__, gp_EGV__NINE____FIVE____ZERO____THREE____ZERO______FOUR____SIX______ONE__, gp_EGV__NINE____FOUR____TWO____FOUR____EIGHT______FOUR____SIX______ONE__, gp_EGW__ONE____FOUR____SEVEN____SEVEN____TWO______FOUR____SIX______ONE__, gp_EGW__ZERO____FOUR____SEVEN____THREE____FIVE______FOUR____SIX______ONE__, gp_EGW__ZERO____EIGHT____THREE____FIVE____ONE______FOUR____SIX______ONE__, gp_EGW__ONE____TWO____NINE____ZERO____FOUR______FOUR____SIX______ONE__, gp_EGW__ZERO____THREE____THREE____FIVE____TWO______FOUR____SIX______ONE__, gp_EGW__ZERO____FOUR____NINE____SEVEN____FOUR______FOUR____SIX______ONE__, gp_EGW__ZERO____THREE____THREE____EIGHT____SIX______FOUR____SIX______ONE__, gp_EGW__ZERO____ONE____TWO____EIGHT____ZERO______FOUR____SIX______ONE__

Subsystem: phosphatidate biosynthesis (yeast)